AGORA2 Helicobacter pylori GAM121Aii: Reactions with no subsystem
Organism: Helicobacter pylori GAM121Aii
1 reaction.

reaction | equation | compartment | EC | gene rule | PMID
bio1 | 0.0030965 10-Formyltetrahydrofolate + 0.0030965 2-Demethylmenaquinone 8 + 0.0030965 5-Methyltetrahydrofolate + 0.0030965 acyl carrier protein + 0.025011 Peptidoglycan polymer (n subunits) + 0.0030965 Adenosylcobalamin + 0.42793 L-alanine + 0.0030965 S-Adenosyl-L-methionine + 0.2467 L-arginine + 0.20083 L-asparagine + 0.20083 L-aspartate + 40.1102 ATP + 0.0030965 calcium(2+) + 0.0030965 Chloride + 0.010648 cardiolipin (tetraoctadecanoyl, n-C18:0) + 0.010648 cardiolipin (14-methyl-hexadecanoyl, anteiso-C17) + 0.010648 cardiolipin (15-methyl-hexadecanoyl, iso-C17) + 0.0030965 CoA + 0.0030965 Co2+ + 0.025011 core oligosaccharide lipid A + 0.084104 CTP + 0.0030965 Cu2+ + 0.076147 L-cysteine + 0.019451 dATP + 0.012594 dCTP + 0.012594 dGTP + DNA replication + 0.02504 dTDP-L-rhamnose + 0.019451 dTTP + 0.0030965 FAD + 0.0030965 Fe2+ + 0.0030965 Fe3+ + 0.21909 L-glutamine + 0.21909 L-glutamate + 0.50987 Glycine + 0.0030965 Reduced glutathione + 0.13541 GTP + 35.5403 H2O + 0.079264 L-histidine + 0.2418 L-isoleucine + 0.0030965 potassium + 0.02504 KDO(2)-lipid IV(A) with laurate + 0.37539 L-leucine + 0.28544 L-lysine + 0.1278 L-methionine + 0.0030965 magnesium + 0.0030965 Mn2+ + 0.0030965 Menaquinone 8 + 0.0030965 NAD+ + 0.0030965 NADP+ + 0.010648 phosphatidylethanolamine (dioctadecanoyl, n-C18:0) + 0.010648 Phosphatidylethanolamine (14-methyl-hexadecanoyl, anteiso-C17) + 0.010648 Phosphatidylethanolamine (15-methyl-hexadecanoyl, iso-C17) + 0.010648 Phosphatidylglycerol (dioctadecanoyl, n-C18:0) + 0.010648 Phosphatidylglycerol (14-methyl-hexadecanoyl, anteiso-C17) + 0.010648 Phosphatidylglycerol (15-methyl-hexadecanoyl, iso-C17) + 0.15452 L-phenylalanine + 0.0030965 Protoheme + 0.18435 L-proline + Protein biosynthesis + 0.0030965 Putrescine + 0.0030965 Pyridoxal 5-phosphate + 0.0030965 Ubiquinone-8 + 0.0030965 Riboflavin + RNA transcription + 0.17946 L-serine + 0.0030965 Siroheme + 0.0030965 sulfate + 0.0030965 Spermidine + 0.0030965 5,6,7,8-Tetrahydrofolate + 0.0030965 Thiamine diphosphate + 0.21107 L-threonine + 0.047202 L-tryptophan + 0.12068 L-tyrosine + 0.025011 Undecaprenyl diphosphate + 0.090832 UTP + 0.35223 L-valine + 0.0030965 Zinc => 0.025011 Peptidoglycan polymer (n-1 subunits) + 40 ADP + 0.0030965 apoprotein + Produced biomass + 0.0030965 Cobinamide + 0.0030965 5,6-Dimethylbenzimidazole + 40 H+ + 39.9969 phosphate + 0.48461 Diphosphate | cytoplasm | - | - | -